One subsystem of 4F10 (sirno/niche_expansion_data), a genome-scale metabolic model of an organism or community that the file does not name: 3 reactions and 4 genes.
The model file names no subsystems; reactions are grouped by the subsystem or pathway that their identifiers have in BiGG, VMH, KEGG or MetaCyc, so a group may be only a fragment of its pathway.

1. Acetyl-CoA synthase (propionate), EC 6.2.1.17
   ATP + CoA + Propionate (n-C3:0) -> AMP + Propanoyl-CoA + Diphosphate  (cytosol)
   Genes: SEED_fig_6666666_336700_peg_2433

2. Propionyl-CoA carboxylase, EC 6.4.1.3
   ATP + Bicarbonate + Propanoyl-CoA -> ADP + H+ + (S)-Methylmalonyl-CoA + Phosphate  (cytosol)
   Genes: SEED_fig_6666666_336700_peg_2425 or SEED_fig_6666666_336700_peg_2470 or SEED_fig_6666666_336700_peg_2980

3. (S)-Methylmalonate semialdehyde:NAD+ oxidoreductase (CoA-propanoylating), EC 1.2.1.27
   CoA + NAD+ + (S)-Methylmalonate semialdehyde -> CO2 + NADH + Propanoyl-CoA  (cytosol)

Subsystem: Propanoate metabolism